MetaCyc:sucrose biosynthesis II in an organism or community that the file does not name
Subsystem of Model Exported from COBRA Toolbox (emilpaulitz/PCM), a genome-scale metabolic model of an organism or community that the file does not name. It holds 10 reactions and 3 genes.

1. Phosphoglucomutase (PGM_h), EC 5.4.2.2
   beta-D-glucose 6-phosphate → Glucose 1-phosphate  (chloroplast)
   Genes: ATTsu_0_5G50800

2. Phosphoglucomutase (reversible) (PGM_h_REV), EC 5.4.2.2
   Glucose 1-phosphate → beta-D-glucose 6-phosphate  (chloroplast)
   Genes: ATTsu_0_5G50800

3. alpha-D-glucose 1,6-phosphomutase (R08639), EC 5.4.2.2
   2 H+, proton + Glucose 1-phosphate → D-Glucose 6-phosphate  (chloroplast)
   Genes: ATTsu_0_5G50800

4. alpha-D-glucose 1,6-phosphomutase (reversible) (R08639_REV), EC 5.4.2.2
   D-Glucose 6-phosphate → 2 H+, proton + Glucose 1-phosphate  (chloroplast)
   Genes: ATTsu_0_5G50800

5. UDPG pyrophosphorylase (UGPase_h), EC 2.7.7.9
   Uridine triphosphate + H+, proton + Glucose 1-phosphate → Diphosphate, Pyrophosphate + UDP-Glucose  (chloroplast)
   Genes: ATTsu_0_3G51610

6. UDPG pyrophosphorylase (reversible) (UGPase_h_REV), EC 2.7.7.9
   Diphosphate, Pyrophosphate + UDP-Glucose → Uridine triphosphate + H+, proton + Glucose 1-phosphate  (chloroplast)
   Genes: ATTsu_0_3G51610

7. UDP-glucose:D-fructose-6-phosphate 2-alpha-D-glucosyltransferase (R00766)
   UDP-Glucose + D-Fructose 6-phosphate → Uridine diphosphate + H+, proton + Sucrose 6'-phosphate  (chloroplast)
   Note: Evidence and GPR from Uniprot or BRENDA

8. sucrose-6F-phosphate phosphohydrolase (R00805)
   H2O, water + Sucrose 6'-phosphate → Orthophosphate + 2 H+, proton + Sucrose  (chloroplast)
   Note: Evidence and GPR from Uniprot or BRENDA

9. alpha-D-Glucose 6-phosphate ketol-isomerase (R02740), EC 5.3.1.9
   alpha-D-Glucose 6-phosphate → D-Fructose 6-phosphate  (chloroplast)
   Genes: ATTsu_0_4G31750

10. alpha-D-Glucose 6-phosphate ketol-isomerase (reversible) (R02740_REV), EC 5.3.1.9
   D-Fructose 6-phosphate → alpha-D-Glucose 6-phosphate  (chloroplast)
   Genes: ATTsu_0_4G31750